Glutathione metabolism in Saccharomyces cerevisiae S288C
Subsystem of Model Exported from COBRA Toolbox (hongzhonglu/yeast_GEM_multi_omics_analysis), a genome-scale metabolic model of Saccharomyces cerevisiae S288C. It holds 17 reactions and 27 genes.

1. hydrogen peroxide reductase (thioredoxin)
   H+ + hydrogen peroxide + TRX1 → 2 H2O + TRX1 disulphide  (cytoplasm)
   Genes: (TRX2 and AHP1) or (TRX1 and AHP1)
   Note: MetaNetX ID curated (PR #220) | model.S(608,437) curated (PR #222)

2. thioredoxin
   H+ + hydrogen peroxide + TRX1 → 2 H2O + TRX1 disulphide  (cytoplasm)
   Genes: (TRX2 and DOT5) or (DOT5 and TRX1)
   Note: MetaNetX ID curated (PR #220) | model.S(607,795) curated (PR #222)

3. thioredoxin reductase (NADPH)
   NADPH + TRX1 disulphide → NADP(+) + TRX1  (cytoplasm)
   Genes: (TRR1 and TRX2) or (TRR1 and TRX1) or TRR1
   Note: alternative MetaNetX ID MNXR137353 (PR #220) | model.S(601,796) curated (PR #222)

4. Glutathione S-transferase 1 (EC 2.5.1.18) (GST-I)
   RX + glutathione ⇌ HX + R-S-glutathione  (cytoplasm)
   Genes: GTT1
   Note: added after new annotation (PR #142) | MetaNetX ID curated (PR #220)

5. Cys-Gly metallodipeptidase DUG1 (EC 3.4.13.-) (Deficient in utilization of glutathione protein 1) (GSH degradosomal complex subunit DUG1)
   H2O + R-S-Cysteinylglycine ⇌ L-glycine + S-Substituted L-cysteine  (cytoplasm)
   Genes: DUG1
   Note: added after new annotation (PR #142)

6. glutathione synthetase
   ATP + L-gamma-glutamyl-L-cysteine + L-glycine → ADP + glutathione + H+ + phosphate  (cytoplasm)
   Genes: GSH2

7. g-glutamyltransferase
   glutathione + L-alanine → L-cysteinylglycine + L-gamma-glutamyl-L-alanine  (cytoplasm)
   Genes: ECM38

8. L-cysteinylglycine dipeptidase
   H2O + L-cysteinylglycine ⇌ L-cysteine + L-glycine  (cytoplasm)
   Genes: DUG1
   Note: added after new annotation (PR #142)

9. gamma-glutamylcysteine synthetase
   ATP + L-cysteine + L-glutamate → ADP + H+ + L-gamma-glutamyl-L-cysteine + phosphate  (cytoplasm)
   Genes: GSH1

10. glutathione peridoxase
   2 glutathione + hydrogen peroxide → glutathione disulfide + 2 H2O  (cytoplasm)
   Genes: URE2 or GPX2 or GRX1 or GRX2 or HYR1 or GPX1
   Note: rxnDirection curated (PR #227)

11. glutathione oxidoreductase
   glutathione disulfide + H+ + NADPH → 2 glutathione + NADP(+)  (cytoplasm)
   Genes: (GRX1 and GLR1) or (GRX3 and GLR1) or (GRX2 and GLR1) or (GRX4 and GLR1)

12. Glutathione-specific gamma-glutamylcyclotransferase (Gamma-GCG) (EC 4.3.2.-)
   glutathione → L-cysteinylglycine + 5-oxo-L-proline  (cytoplasm)
   Genes: GCG1
   Note: added after new annotation (PR #142)

13. Glutathione S-transferase 1 (EC 2.5.1.18) (GST-I)
   glutathione + RX ⇌ HX + R-S-glutathione  (cytoplasm)
   Genes: GTO3 or ECM4
   Note: added after new annotation (PR #142) | MetaNetX ID curated (PR #220)

14. glutathione:dehydroascorbate oxidoreductase
   2 glutathione + dehydroascorbate ⇌ glutathione disulfide + ascorbate  (cytoplasm)
   Genes: ECM4
   Note: added after new annotation (PR #142) | MetaNetX ID curated (PR #220)

15. S-adenosylmethioninamine:cadaverine 3-aminopropyltransferase
   S-adenosylmethioninamine + cadaverine → 5'-S-methyl-5'-thioadenosine + H+ + aminopropylcadaverine  (cytoplasm)
   Genes: SPE3 or SPE4
   Note: New rxns from databases curation (PR #304)

16. hydrogen peroxide reductase (thioredoxin)
   H+ + hydrogen peroxide + TRX1 → 2 H2O + TRX1 disulphide  (cytoplasm)
   Genes: PRX1 and TRX3
   Note: MetaNetX ID curated (PR #220) | model.S(606,436) curated (PR #222)

17. thioredoxin reductase (NADPH)
   NADPH + TRX1 disulphide → NADP(+) + TRX1  (cytoplasm)
   Genes: (TRX3 and TRR2) or (TRX3 and GLR1)
   Note: alternative MetaNetX ID MNXR137353 (PR #220) | model.S(606,797) curated (PR #222)